A KEGG organism pathway
Organism: Planococcus shenhongbingii (Prokaryotes > Bacteria > Bacilli > Planococcus)
Projected from a reference pathway through KEGG orthologs, so not all of it need apply to this organism.
Only part of this genome's gene assignments is listed here.

Reaction sequence 1
1. GTP => 2,5-Diamino-6-(5-phospho-D-ribosylamino)pyrimidin-4(3H)-one. GTP + 4 H2O <=> Formate + 2,5-Diamino-6-(5-phospho-D-ribosylamino)pyrimidin-4(3H)-one + 2 Orthophosphate (R00425, EC 3.5.4.25). Catalysed by GTP cyclohydrolase II: QWY16_01355; 3,4-dihydroxy 2-butanone 4-phosphate synthase / GTP cyclohydrolase II: QWY16_16690.
2. 2,5-Diamino-6-(5-phospho-D-ribosylamino)pyrimidin-4(3H)-one => 5-Amino-6-(5'-phosphoribosylamino)uracil. 2,5-Diamino-6-(5-phospho-D-ribosylamino)pyrimidin-4(3H)-one + H2O <=> 5-Amino-6-(5'-phosphoribosylamino)uracil + Ammonia (R03459, EC 3.5.4.26). Catalysed by diaminohydroxyphosphoribosylaminopyrimidine deaminase / 5-amino-6-(5-phosphoribosylamino)uracil reductase: ribD (QWY16_01350).
3. 5-Amino-6-(5'-phosphoribosylamino)uracil => 5-Amino-6-(5'-phospho-D-ribitylamino)uracil. 5-Amino-6-(5'-phospho-D-ribitylamino)uracil + NADP+ <=> 5-Amino-6-(5'-phosphoribosylamino)uracil + NADPH + H+ (R03458, EC 1.1.1.193). Catalysed by diaminohydroxyphosphoribosylaminopyrimidine deaminase / 5-amino-6-(5-phosphoribosylamino)uracil reductase: ribD.
4. 5-Amino-6-(5'-phospho-D-ribitylamino)uracil => 5-Amino-6-(1-D-ribitylamino)uracil. 5-Amino-6-(5'-phospho-D-ribitylamino)uracil + H2O <=> 5-Amino-6-(1-D-ribitylamino)uracil + Orthophosphate (R07280, EC 3.1.3.104). Catalysed by 5-amino-6-(5-phospho-D-ribitylamino)uracil phosphatase: QWY16_13880.
5. New starting compound: D-Ribulose 5-phosphate => L-3,4-Dihydroxybutan-2-one 4-phosphate. D-Ribulose 5-phosphate <=> L-3,4-Dihydroxybutan-2-one 4-phosphate + Formate (R07281, EC 4.1.99.12). Catalysed by 3,4-dihydroxy 2-butanone 4-phosphate synthase / GTP cyclohydrolase II: QWY16_16690.
6. 5-Amino-6-(1-D-ribitylamino)uracil + L-3,4-Dihydroxybutan-2-one 4-phosphate => 6,7-Dimethyl-8-(D-ribityl)lumazine. 5-Amino-6-(1-D-ribitylamino)uracil + L-3,4-Dihydroxybutan-2-one 4-phosphate <=> 6,7-Dimethyl-8-(D-ribityl)lumazine + 2 H2O + Orthophosphate (R04457, EC 2.5.1.78). Catalysed by 6,7-dimethyl-8-ribityllumazine synthase: ribE (QWY16_16685).
7. 6,7-Dimethyl-8-(D-ribityl)lumazine => Riboflavin. 2 6,7-Dimethyl-8-(D-ribityl)lumazine <=> Riboflavin + 5-Amino-6-(1-D-ribitylamino)uracil (R00066, EC 2.5.1.9). Catalysed by riboflavin synthase: ribE (QWY16_16695).
8. Riboflavin => FMN. ATP + Riboflavin <=> ADP + FMN (R00549, EC 2.7.1.26). Catalysed by riboflavin kinase / FMN adenylyltransferase: QWY16_03580, QWY16_10555, QWY16_12665, QWY16_17815.
9. FMN => FAD. ATP + FMN <=> Diphosphate + FAD (R00161, EC 2.7.7.2). Catalysed by riboflavin kinase / FMN adenylyltransferase: QWY16_03580, QWY16_10555, QWY16_12665, QWY16_17815.

Reaction sequence 2
1. Chorismate <=> Isochorismate (R01717, EC 5.4.4.2). Catalysed by menaquinone-specific isochorismate synthase: QWY16_06660.
2. Isochorismate => 2-Succinyl-5-enolpyruvyl-6-hydroxy-3-cyclohexene-1-carboxylate. Isochorismate + 2-Oxoglutarate <=> 2-Succinyl-5-enolpyruvyl-6-hydroxy-3-cyclohexene-1-carboxylate + CO2 (R08165, EC 2.2.1.9). Catalysed by 2-succinyl-5-enolpyruvyl-6-hydroxy-3-cyclohexene-1-carboxylate synthase: menD (QWY16_06665).
3. 2-Succinyl-5-enolpyruvyl-6-hydroxy-3-cyclohexene-1-carboxylate => (1R,6R)-6-Hydroxy-2-succinylcyclohexa-2,4-diene-1-carboxylate. 2-Succinyl-5-enolpyruvyl-6-hydroxy-3-cyclohexene-1-carboxylate <=> (1R,6R)-6-Hydroxy-2-succinylcyclohexa-2,4-diene-1-carboxylate + Pyruvate (R08166, EC 4.2.99.20). Catalysed by 2-succinyl-6-hydroxy-2,4-cyclohexadiene-1-carboxylate synthase: menH (QWY16_06670).
4. (1R,6R)-6-Hydroxy-2-succinylcyclohexa-2,4-diene-1-carboxylate => 2-Succinylbenzoate. 2-Succinylbenzoate + H2O <=> (1R,6R)-6-Hydroxy-2-succinylcyclohexa-2,4-diene-1-carboxylate (R04031, EC 4.2.1.113). Catalysed by o-succinylbenzoate synthase: menC (QWY16_06685), menC (QWY16_10295), menC (QWY16_17475).
5. 2-Succinylbenzoate => 2-Succinylbenzoyl-CoA. ATP + 2-Succinylbenzoate + CoA <=> AMP + Diphosphate + 2-Succinylbenzoyl-CoA (R04030, EC 6.2.1.26). Catalysed by o-succinylbenzoate---CoA ligase: QWY16_06680.
6. 2-Succinylbenzoyl-CoA => 1,4-Dihydroxy-2-naphthoyl-CoA. 2-Succinylbenzoyl-CoA <=> 1,4-Dihydroxy-2-naphthoyl-CoA + H2O (R07263, EC 4.1.3.36). Catalysed by naphthoate synthase: menB (QWY16_06675).
7. 1,4-Dihydroxy-2-naphthoyl-CoA => 1,4-Dihydroxy-2-naphthoate. 1,4-Dihydroxy-2-naphthoyl-CoA + H2O <=> 1,4-Dihydroxy-2-naphthoate + CoA (R07262, EC 3.1.2.28). Catalysed by 1,4-dihydroxy-2-naphthoyl-CoA hydrolase: QWY16_01435.
8. 1,4-Dihydroxy-2-naphthoate + all-trans-Polyprenyl diphosphate => Demethylmenaquinol. all-trans-Polyprenyl diphosphate + 1,4-Dihydroxy-2-naphthoate <=> Demethylmenaquinol + Diphosphate + CO2 (R10757, EC 2.5.1.74). Catalysed by 1,4-dihydroxy-2-naphthoate polyprenyltransferase: QWY16_09810.
9. Demethylmenaquinol => Menaquinol. Demethylmenaquinol + S-Adenosyl-L-methionine <=> Menaquinol + S-Adenosyl-L-homocysteine (R09736, EC 2.1.1.163). Catalysed by demethylmenaquinone methyltransferase / 2-methoxy-6-polyprenyl-1,4-benzoquinol methylase: QWY16_12060.

Reaction sequence 3
1. L-Glutamyl-tRNA(Glu) => (S)-4-Amino-5-oxopentanoate. L-Glutamyl-tRNA(Glu) + NADPH + H+ <=> (S)-4-Amino-5-oxopentanoate + tRNA(Glu) + NADP+ (R04109, EC 1.2.1.70). Catalysed by glutamyl-tRNA reductase: hemA (QWY16_07720).
2. (S)-4-Amino-5-oxopentanoate => 5-Aminolevulinate. 5-Aminolevulinate <=> (S)-4-Amino-5-oxopentanoate (R02272, EC 5.4.3.8). Catalysed by glutamate-1-semialdehyde 2,1-aminomutase: QWY16_05425, hemL (QWY16_07745).
3. 5-Aminolevulinate => Porphobilinogen. 2 5-Aminolevulinate <=> Porphobilinogen + 2 H2O (R00036, EC 4.2.1.24). Catalysed by porphobilinogen synthase: hemB (QWY16_07740).
4. Porphobilinogen => Hydroxymethylbilane. 4 Porphobilinogen + H2O <=> Hydroxymethylbilane + 4 Ammonia (R00084, EC 2.5.1.61). Catalysed by hydroxymethylbilane synthase: hemC (QWY16_07730).
5. Hydroxymethylbilane => Uroporphyrinogen III. Hydroxymethylbilane <=> Uroporphyrinogen III + H2O (R03165, EC 4.2.1.75). Catalysed by uroporphyrinogen-III synthase: QWY16_07735.
6. Uroporphyrinogen III => Coproporphyrinogen III. Uroporphyrinogen III <=> Coproporphyrinogen III + 4 CO2 (R03197, EC 4.1.1.37). Catalysed by uroporphyrinogen decarboxylase: hemE (QWY16_05875).
7. Coproporphyrinogen III => Coproporphyrin III. Coproporphyrinogen III + 3 Oxygen <=> Coproporphyrin III + 3 Hydrogen peroxide (R04178, EC 1.3.3.15). Catalysed by protoporphyrinogen/coproporphyrinogen III oxidase: QWY16_01410, hemY (QWY16_05885).
8. Coproporphyrin III => Fe-coproporphyrin III. Fe-coproporphyrin III + 2 H+ <=> Coproporphyrin III + Fe2+ (R11329, EC 4.99.1.9). Catalysed by protoporphyrin/coproporphyrin ferrochelatase: hemH (QWY16_05880).
9. Fe-coproporphyrin III => Heme. Fe-coproporphyrin III + 2 Hydrogen peroxide <=> Heme + 2 CO2 + 4 H2O (R11522, EC 1.3.98.5). Catalysed by hydrogen peroxide-dependent heme synthase: QWY16_15700.

Reaction sequence 4 (genes listed for only part of it)
1. GTP => Formamidopyrimidine nucleoside triphosphate. GTP + H2O <=> Formamidopyrimidine nucleoside triphosphate (R00428, EC 3.5.4.16). Catalysed by GTP cyclohydrolase IA: folE (QWY16_12075).
2. Formamidopyrimidine nucleoside triphosphate => 2,5-Diaminopyrimidine nucleoside triphosphate. Formamidopyrimidine nucleoside triphosphate + H2O <=> 2,5-Diaminopyrimidine nucleoside triphosphate + Formate (R05046, EC 3.5.4.16). Catalysed by GTP cyclohydrolase IA: folE.
3. 2,5-Diaminopyrimidine nucleoside triphosphate <=> 2,5-Diamino-6-(5'-triphosphoryl-3',4'-trihydroxy-2'-oxopentyl)-amino-4-oxopyrimidine (R05048, EC 3.5.4.16). Catalysed by GTP cyclohydrolase IA: folE.
4. 2,5-Diamino-6-(5'-triphosphoryl-3',4'-trihydroxy-2'-oxopentyl)-amino-4-oxopyrimidine => 7,8-Dihydroneopterin 3'-triphosphate. 7,8-Dihydroneopterin 3'-triphosphate + H2O <=> 2,5-Diamino-6-(5'-triphosphoryl-3',4'-trihydroxy-2'-oxopentyl)-amino-4-oxopyrimidine (R04639, EC 3.5.4.16). Catalysed by GTP cyclohydrolase IA: folE.
5. 7,8-Dihydroneopterin 3'-triphosphate => Dihydroneopterin phosphate. Reaction R04638.
6. Dihydroneopterin phosphate => 7,8-Dihydroneopterin. Reaction R04621.
- Alternative to steps 5-6: 7,8-Dihydroneopterin 3'-triphosphate => 7,8-Dihydroneopterin. 7,8-Dihydroneopterin 3'-triphosphate + 3 H2O <=> 7,8-Dihydroneopterin + 3 Orthophosphate (R04620, EC 3.1.3.1). Catalysed by alkaline phosphatase: QWY16_17955.
7. 7,8-Dihydroneopterin => 6-(Hydroxymethyl)-7,8-dihydropterin. 7,8-Dihydroneopterin <=> Glycolaldehyde + 6-(Hydroxymethyl)-7,8-dihydropterin (R03504, EC 4.1.2.25). Catalysed by 7,8-dihydroneopterin aldolase/epimerase/oxygenase: folB (QWY16_00370).
8. 6-(Hydroxymethyl)-7,8-dihydropterin => 6-Hydroxymethyl-7,8-dihydropterin diphosphate. ATP + 6-(Hydroxymethyl)-7,8-dihydropterin <=> AMP + 6-Hydroxymethyl-7,8-dihydropterin diphosphate (R03503, EC 2.7.6.3). Catalysed by 2-amino-4-hydroxy-6-hydroxymethyldihydropteridine diphosphokinase: folK (QWY16_00375).
9. From the product of step 7: 6-(Hydroxymethyl)-7,8-dihydropterin => Dihydropteroate. 6-(Hydroxymethyl)-7,8-dihydropterin + 4-Aminobenzoate <=> Dihydropteroate + H2O (R03066, EC 2.5.1.15). Catalysed by dihydropteroate synthase: folP (QWY16_00365).
10. From the product of step 8: 6-Hydroxymethyl-7,8-dihydropterin diphosphate => Dihydropteroate. 6-Hydroxymethyl-7,8-dihydropterin diphosphate + 4-Aminobenzoate <=> Diphosphate + Dihydropteroate (R03067, EC 2.5.1.15). Catalysed by dihydropteroate synthase: folP.
11. Dihydropteroate => Dihydrofolate. ATP + Dihydropteroate + L-Glutamate <=> ADP + Orthophosphate + Dihydrofolate (R02237, EC 6.3.2.12, 6.3.2.17). Catalysed by dihydrofolate synthase / folylpolyglutamate synthase: QWY16_07785.
12. Dihydrofolate <=> Tetrahydrofolate. Tetrahydrofolate + NAD+ <=> Dihydrofolate + NADH + H+ (R00936, EC 1.5.1.3). Catalysed by dihydrofolate reductase: QWY16_11565. Alternatively: Tetrahydrofolate + NADP+ <=> Dihydrofolate + NADPH + H+ (R00939, EC 1.5.1.3). Catalysed by dihydrofolate reductase: QWY16_11565.

Reaction sequence 5
1. UMP <=> UDP. ATP + UMP <=> ADP + UDP (R00158, EC 2.7.4.22). Catalysed by uridylate kinase: pyrH (QWY16_12745).
2. UDP <=> UTP. ATP + UDP <=> ADP + UTP (R00156, EC 2.7.4.6). Catalysed by nucleoside-diphosphate kinase: ndk (QWY16_12050).
3. UTP => CTP. ATP + UTP + Ammonia <=> ADP + Orthophosphate + CTP (R00571, EC 6.3.4.2). Catalysed by CTP synthase: QWY16_15540. Alternatively: ATP + UTP + L-Glutamine + H2O <=> ADP + Orthophosphate + CTP + L-Glutamate (R00573, EC 6.3.4.2). Catalysed by CTP synthase: QWY16_15540.
4. CTP <=> CDP. ATP + CDP <=> ADP + CTP (R00570, EC 2.7.4.6). Catalysed by nucleoside-diphosphate kinase: ndk.

Reaction sequence 6
1. L-Valine <=> 3-Methyl-2-oxobutanoic acid. L-Valine + 2-Oxoglutarate <=> 3-Methyl-2-oxobutanoic acid + L-Glutamate (R01214, EC 2.6.1.42). Catalysed by branched-chain amino acid aminotransferase: ilvE (QWY16_00625), QWY16_18735.
2. 3-Methyl-2-oxobutanoic acid => 2-Dehydropantoate. 5,10-Methylenetetrahydrofolate + 3-Methyl-2-oxobutanoic acid + H2O <=> Tetrahydrofolate + 2-Dehydropantoate (R01226, EC 2.1.2.11). Catalysed by 3-methyl-2-oxobutanoate hydroxymethyltransferase: panB (QWY16_18490).
3. 2-Dehydropantoate => (R)-Pantoate. (R)-Pantoate + NADP+ <=> 2-Dehydropantoate + NADPH + H+ (R02472, EC 1.1.1.169). Catalysed by 2-dehydropantoate 2-reductase: QWY16_03210, QWY16_13185.
4. New starting compound: L-Aspartate => beta-Alanine. L-Aspartate <=> beta-Alanine + CO2 (R00489, EC 4.1.1.11). Catalysed by aspartate 1-decarboxylase: QWY16_11935.
5. (R)-Pantoate + beta-Alanine => Pantothenate. ATP + (R)-Pantoate + beta-Alanine <=> AMP + Diphosphate + Pantothenate (R02473, EC 6.3.2.1). Catalysed by pantoate--beta-alanine ligase: panC (QWY16_11940).

Reaction sequence 7
1. Pantothenate => D-4'-Phosphopantothenate. ATP + Pantothenate <=> ADP + D-4'-Phosphopantothenate (R03018, EC 2.7.1.33). Catalysed by type III pantothenate kinase: QWY16_00345; type II pantothenate kinase: coaW (QWY16_01400).
2. D-4'-Phosphopantothenate => (R)-4'-Phosphopantothenoyl-L-cysteine. CTP + D-4'-Phosphopantothenate + L-Cysteine <=> CMP + Diphosphate + (R)-4'-Phosphopantothenoyl-L-cysteine (R04231, EC 6.3.2.5). Catalysed by phosphopantothenoylcysteine decarboxylase / phosphopantothenate---cysteine ligase: coaBC (QWY16_12970).
3. (R)-4'-Phosphopantothenoyl-L-cysteine => Pantetheine 4'-phosphate. (R)-4'-Phosphopantothenoyl-L-cysteine <=> Pantetheine 4'-phosphate + CO2 (R03269, EC 4.1.1.36). Catalysed by phosphopantothenoylcysteine decarboxylase / phosphopantothenate---cysteine ligase: coaBC.
4. Pantetheine 4'-phosphate => Dephospho-CoA. ATP + Pantetheine 4'-phosphate <=> Diphosphate + Dephospho-CoA (R03035, EC 2.7.7.3). Catalysed by pantetheine-phosphate adenylyltransferase: coaD (QWY16_13230).
5. Dephospho-CoA => CoA. ATP + Dephospho-CoA <=> ADP + CoA (R00130, EC 2.7.1.24). Catalysed by dephospho-CoA kinase: coaE (QWY16_07305).

Reaction sequence 8
1. IMP => N6-(1,2-Dicarboxyethyl)-AMP. GTP + IMP + L-Aspartate <=> GDP + Orthophosphate + N6-(1,2-Dicarboxyethyl)-AMP (R01135, EC 6.3.4.4). Catalysed by adenylosuccinate synthase: QWY16_19205.
2. N6-(1,2-Dicarboxyethyl)-AMP => AMP. N6-(1,2-Dicarboxyethyl)-AMP <=> Fumarate + AMP (R01083, EC 4.3.2.2). Catalysed by adenylosuccinate lyase: purB (QWY16_05045).
3. AMP => ADP. ATP + AMP <=> 2 ADP (R00127, EC 2.7.4.3). Catalysed by adenylate kinase: QWY16_00780.
4. ADP => ATP. ATP + NDP <=> ADP + Nucleoside triphosphate (R00331, EC 2.7.4.6). Catalysed by nucleoside-diphosphate kinase: ndk.

Reaction sequence 9
1. Tetrahydrofolate => 5,10-Methylenetetrahydrofolate. 5,10-Methylenetetrahydrofolate + Glycine + H2O <=> Tetrahydrofolate + L-Serine (R00945, EC 2.1.2.1). Catalysed by glycine hydroxymethyltransferase: glyA (QWY16_15460).
2. 5,10-Methylenetetrahydrofolate <=> 5,10-Methenyltetrahydrofolate. 5,10-Methylenetetrahydrofolate + NADP+ <=> 5,10-Methenyltetrahydrofolate + NADPH (R01220, EC 1.5.1.5). Catalysed by methylenetetrahydrofolate dehydrogenase (NADP+) / methenyltetrahydrofolate cyclohydrolase: folD (QWY16_08590).
3. 5,10-Methenyltetrahydrofolate <=> 10-Formyltetrahydrofolate. 5,10-Methenyltetrahydrofolate + H2O <=> 10-Formyltetrahydrofolate + H+ (R01655, EC 3.5.4.9). Catalysed by methylenetetrahydrofolate dehydrogenase (NADP+) / methenyltetrahydrofolate cyclohydrolase: folD.
4. 10-Formyltetrahydrofolate => Tetrahydrofolate. Tetrahydrofolate + Formate + ATP <=> ADP + Orthophosphate + 10-Formyltetrahydrofolate (R00943, EC 6.3.4.3). Catalysed by formate--tetrahydrofolate ligase: QWY16_01475.

Reaction sequence 10
1. Octanoyl-[acp] => [Glycine cleavage system H]-N6-octanoyl-L-lysine. Octanoyl-[acp] + Glycine cleavage system H <=> [Glycine cleavage system H]-N6-octanoyl-L-lysine + Acyl-carrier protein (R12428, EC 2.3.1.181). Catalysed by lipoyl(octanoyl) transferase: QWY16_08545.
2. [Glycine cleavage system H]-N6-octanoyl-L-lysine => Dihydrolipoylprotein. [Glycine cleavage system H]-N6-octanoyl-L-lysine + [Fe-S] cluster scaffold protein carrying a [4Fe-4S]2+ cluster + 2 S-Adenosyl-L-methionine + 2 Reduced [2Fe-2S] ferredoxin + 8 H+ <=> Dihydrolipoylprotein + [Fe-S] cluster scaffold protein + 2 Hydrogen sulfide + 4 Fe2+ + 2 L-Methionine + 2 5'-Deoxyadenosine + 2 Oxidized [2Fe-2S] ferredoxin (R12424, EC 2.8.1.8). Catalysed by lipoyl synthase: lipA (QWY16_06355).
3. Dihydrolipoylprotein => Enzyme N6-(dihydrolipoyl)lysine. Dihydrolipoylprotein + Lipoyl-carrier protein E2 <=> Glycine cleavage system H + Enzyme N6-(dihydrolipoyl)lysine (R12432, EC 2.3.1.204). Catalysed by lipoyl-[GcvH]:protein N-lipoyltransferase: QWY16_15695.

Reaction sequence 11
1. L-Glutamate => L-Glutamyl-tRNA(Glu). tRNA(Glu) + L-Glutamate + ATP <=> L-Glutamyl-tRNA(Glu) + Diphosphate + AMP (R05578, EC 6.1.1.24). Catalysed by nondiscriminating glutamyl-tRNA synthetase: gltX (QWY16_00515).
2. L-Glutamyl-tRNA(Glu) => (S)-4-Amino-5-oxopentanoate. Reaction R04109 (hemA), as in step 1 of reaction sequence 3.
3. (S)-4-Amino-5-oxopentanoate => 5-Aminolevulinate. Reaction R02272 (QWY16_05425, hemL), as in step 2 of reaction sequence 3.
4. 5-Aminolevulinate => Porphobilinogen. Reaction R00036 (hemB), as in step 3 of reaction sequence 3.
5. Porphobilinogen => Hydroxymethylbilane. Reaction R00084 (hemC), as in step 4 of reaction sequence 3.
6. Hydroxymethylbilane => Uroporphyrinogen III. Reaction R03165 (QWY16_07735), as in step 5 of reaction sequence 3.
7. Uroporphyrinogen III => Coproporphyrinogen III. Reaction R03197 (hemE), as in step 6 of reaction sequence 3.
8. Coproporphyrinogen III => Protoporphyrinogen IX. Coproporphyrinogen III + 2 S-Adenosyl-L-methionine <=> Protoporphyrinogen IX + 2 CO2 + 2 L-Methionine + 2 5'-Deoxyadenosine (R06895, EC 1.3.98.3). Catalysed by oxygen-independent coproporphyrinogen III oxidase: hemW (QWY16_08200).
9. Protoporphyrinogen IX => Protoporphyrin. Protoporphyrinogen IX + 3 Oxygen <=> Protoporphyrin + 3 Hydrogen peroxide (R03222, EC 1.3.3.4). Catalysed by protoporphyrinogen/coproporphyrinogen III oxidase: QWY16_01410, hemY.
10. Protoporphyrin => Heme. Protoporphyrin + Fe2+ <=> Heme + 2 H+ (R00310, EC 4.98.1.1). Catalysed by protoporphyrin/coproporphyrin ferrochelatase: hemH.

Reaction sequence 12 (genes listed for only part of it)
1. Cob(II)yrinate a,c diamide => Adenosyl cobyrinate a,c diamide. 2 ATP + 2 Cob(II)yrinate a,c diamide + [Reduced NADPH---hemoprotein reductase] <=> 2 Triphosphate + 2 Adenosyl cobyrinate a,c diamide + [Oxidized NADPH---hemoprotein reductase] (R12184, EC 2.5.1.17). Catalysed by cob(I)alamin adenosyltransferase: QWY16_05440, QWY16_15595.
2. Adenosyl cobyrinate a,c diamide => Adenosyl cobyrinate hexaamide. Adenosyl cobyrinate a,c diamide + 4 L-Glutamine + 4 ATP + 4 H2O <=> Adenosyl cobyrinate hexaamide + 4 L-Glutamate + 4 Orthophosphate + 4 ADP (R05225, EC 6.3.5.10). Catalysed by adenosylcobyric acid synthase: QWY16_15615.
3. Adenosyl cobyrinate hexaamide => Adenosyl cobinamide. ATP + Adenosyl cobyrinate hexaamide + (R)-1-Aminopropan-2-ol <=> ADP + Orthophosphate + Adenosyl cobinamide (R07302, EC 6.3.1.10). Catalysed by adenosylcobinamide-phosphate synthase: cbiB (QWY16_15630).
4. Adenosyl cobinamide => Adenosyl cobinamide phosphate. Adenosyl cobinamide + ATP <=> Adenosyl cobinamide phosphate + ADP (R05221, EC 2.7.1.156). Catalysed by adenosylcobinamide kinase / adenosylcobinamide-phosphate guanylyltransferase: QWY16_15620. Alternatively: Adenosyl cobinamide + GTP <=> Adenosyl cobinamide phosphate + GDP (R06558, EC 2.7.1.156). Catalysed by adenosylcobinamide kinase / adenosylcobinamide-phosphate guanylyltransferase: QWY16_15620.
- Alternative to steps 3-4: Adenosyl cobyrinate hexaamide => Adenosyl cobinamide phosphate. Adenosyl cobyrinate hexaamide + D-1-Aminopropan-2-ol O-phosphate + ATP <=> Adenosyl cobinamide phosphate + ADP + Orthophosphate (R06529, EC 6.3.1.10). Catalysed by adenosylcobinamide-phosphate synthase: cbiB.
5. Adenosyl cobinamide phosphate => Adenosine-GDP-cobinamide. Adenosyl cobinamide phosphate + GTP <=> Adenosine-GDP-cobinamide + Diphosphate (R05222, EC 2.7.7.62). Catalysed by adenosylcobinamide kinase / adenosylcobinamide-phosphate guanylyltransferase: QWY16_15620.
6. New starting compound: Dimethylbenzimidazole => N1-(5-Phospho-alpha-D-ribosyl)-5,6-dimethylbenzimidazole. Reaction R04148.
7. N1-(5-Phospho-alpha-D-ribosyl)-5,6-dimethylbenzimidazole => alpha-Ribazole. Reaction R04594.
8. Adenosine-GDP-cobinamide + alpha-Ribazole => Cobamide coenzyme. Cobamide coenzyme + GMP <=> Adenosine-GDP-cobinamide + alpha-Ribazole (R05223, EC 2.7.8.26). Catalysed by adenosylcobinamide-GDP ribazoletransferase: cobS (QWY16_15610).

Reaction sequence 13 (genes listed for only part of it)
1. Malonyl-[acyl-carrier protein] => Malonyl-[acp] methyl ester. Reaction R09543.
2. Malonyl-[acp] methyl ester => 3-Ketoglutaryl-[acp] methyl ester. Malonyl-[acp] methyl ester + Malonyl-[acyl-carrier protein] <=> 3-Ketoglutaryl-[acp] methyl ester + CO2 + Acyl-carrier protein (R10115, EC 2.3.1.179). Catalysed by 3-oxoacyl-[acyl-carrier-protein] synthase II: fabF (QWY16_13850).
3. 3-Ketoglutaryl-[acp] methyl ester => 3-Hydroxyglutaryl-[acp] methyl ester. 3-Ketoglutaryl-[acp] methyl ester + NADPH + H+ <=> 3-Hydroxyglutaryl-[acp] methyl ester + NADP+ (R10116, EC 1.1.1.100). Catalysed by 3-oxoacyl-[acyl-carrier protein] reductase: QWY16_01960, QWY16_03200, QWY16_04610, QWY16_12595, fabG (QWY16_12875).
4. 3-Hydroxyglutaryl-[acp] methyl ester => Enoylglutaryl-[acp] methyl ester. 3-Hydroxyglutaryl-[acp] methyl ester <=> Enoylglutaryl-[acp] methyl ester + H2O (R10117, EC 4.2.1.59). Catalysed by 3-hydroxyacyl-[acyl-carrier-protein] dehydratase: fabZ (QWY16_15370).
5. Enoylglutaryl-[acp] methyl ester => Glutaryl-[acp] methyl ester. Enoylglutaryl-[acp] methyl ester + NADPH + H+ <=> Glutaryl-[acp] methyl ester + NADP+ (R10118, EC 1.3.1.10). Catalysed by enoyl-[acyl-carrier protein] reductase I: fabI (QWY16_13710).
6. Glutaryl-[acp] methyl ester => 3-Ketopimeloyl-[acp] methyl ester. Glutaryl-[acp] methyl ester + Malonyl-[acyl-carrier protein] <=> 3-Ketopimeloyl-[acp] methyl ester + CO2 + Acyl-carrier protein (R10119, EC 2.3.1.179). Catalysed by 3-oxoacyl-[acyl-carrier-protein] synthase II: fabF.
7. 3-Ketopimeloyl-[acp] methyl ester => 3-Hydroxypimeloyl-[acp] methyl ester. 3-Ketopimeloyl-[acp] methyl ester + NADPH + H+ <=> 3-Hydroxypimeloyl-[acp] methyl ester + NADP+ (R10120, EC 1.1.1.100). Catalysed by 3-oxoacyl-[acyl-carrier protein] reductase: QWY16_01960, QWY16_03200, QWY16_04610, QWY16_12595, fabG.
8. 3-Hydroxypimeloyl-[acp] methyl ester => Enoylpimeloyl-[acp] methyl ester. 3-Hydroxypimeloyl-[acp] methyl ester <=> Enoylpimeloyl-[acp] methyl ester + H2O (R10121, EC 4.2.1.59). Catalysed by 3-hydroxyacyl-[acyl-carrier-protein] dehydratase: fabZ.
9. Enoylpimeloyl-[acp] methyl ester => Pimeloyl-[acyl-carrier protein] methyl ester. Enoylpimeloyl-[acp] methyl ester + NADPH + H+ <=> Pimeloyl-[acyl-carrier protein] methyl ester + NADP+ (R10122, EC 1.3.1.10). Catalysed by enoyl-[acyl-carrier protein] reductase I: fabI.
10. Pimeloyl-[acyl-carrier protein] methyl ester => Pimeloyl-[acyl-carrier protein]. Reaction R09725.

Reaction sequence 14
1. L-Glutamine => Carbamoyl phosphate. 2 ATP + L-Glutamine + HCO3- + H2O <=> 2 ADP + Orthophosphate + L-Glutamate + Carbamoyl phosphate (R00575, EC 6.3.5.5). Catalysed by carbamoyl-phosphate synthase large subunit: QWY16_00305, carB (QWY16_13045); carbamoyl-phosphate synthase small subunit: QWY16_00310, QWY16_13050.
2. Carbamoyl phosphate => N-Carbamoyl-L-aspartate. Carbamoyl phosphate + L-Aspartate <=> Orthophosphate + N-Carbamoyl-L-aspartate (R01397, EC 2.1.3.2). Catalysed by aspartate carbamoyltransferase catalytic subunit: QWY16_13060.
3. N-Carbamoyl-L-aspartate => (S)-Dihydroorotate. (S)-Dihydroorotate + H2O <=> N-Carbamoyl-L-aspartate (R01993, EC 3.5.2.3). Catalysed by dihydroorotase: QWY16_13055.
4. (S)-Dihydroorotate => Orotate. (S)-Dihydroorotate + NAD+ <=> Orotate + H+ + NADH (R01869, EC 1.3.1.14). Catalysed by dihydroorotate dehydrogenase (NAD+) catalytic subunit: QWY16_13035.
5. Orotate + 5-Phospho-alpha-D-ribose 1-diphosphate => Orotidine 5'-phosphate. Orotidine 5'-phosphate + Diphosphate <=> Orotate + 5-Phospho-alpha-D-ribose 1-diphosphate (R01870, EC 2.4.2.10). Catalysed by orotate phosphoribosyltransferase: pyrE (QWY16_13025).
6. Orotidine 5'-phosphate => UMP. Orotidine 5'-phosphate <=> UMP + CO2 (R00965, EC 4.1.1.23). Catalysed by orotidine-5'-phosphate decarboxylase: pyrF (QWY16_13030).

Reaction sequence 15 (genes listed for only part of it)
1. L-Tryptophan => L-Formylkynurenine. L-Tryptophan + Oxygen <=> L-Formylkynurenine (R00678, EC 1.13.11.11). Catalysed by tryptophan 2,3-dioxygenase: kynA (QWY16_15895).
2. L-Formylkynurenine => L-Kynurenine. L-Formylkynurenine + H2O <=> Formate + L-Kynurenine (R01959, EC 3.5.1.9). Catalysed by arylformamidase: QWY16_05745, QWY16_17590.
3. L-Kynurenine => 3-Hydroxy-L-kynurenine. Reaction R01960.
4. 3-Hydroxy-L-kynurenine => 3-Hydroxyanthranilate. 3-Hydroxy-L-kynurenine + H2O <=> 3-Hydroxyanthranilate + L-Alanine (R02668, EC 3.7.1.3). Catalysed by kynureninase: kynU (QWY16_05740).
5. 3-Hydroxyanthranilate => 2-Amino-3-carboxymuconate semialdehyde. Reaction R02665.
6. 2-Amino-3-carboxymuconate semialdehyde => Quinolinate. Quinolinate + H2O <=> 2-Amino-3-carboxymuconate semialdehyde (R04293). Non-enzymatic.
7. Quinolinate => Nicotinate D-ribonucleotide. Reaction R03348.
8. Nicotinate D-ribonucleotide => Deamino-NAD+. ATP + Nicotinate D-ribonucleotide <=> Diphosphate + Deamino-NAD+ (R03005, EC 2.7.7.18). Catalysed by nicotinate-nucleotide adenylyltransferase: QWY16_08145.
9. Deamino-NAD+ => NAD+. ATP + Deamino-NAD+ + Ammonia <=> AMP + Diphosphate + NAD+ (R00189, EC 6.3.1.5). Catalysed by NAD+ synthase: nadE (QWY16_04980).

Reaction sequence 16 (genes listed for only part of it)
1. L-Aspartate => Iminoaspartate. L-Aspartate + NAD+ <=> Iminoaspartate + NADH + H+ (R07410, EC 1.4.1.21). Catalysed by aspartate dehydrogenase: nadX (QWY16_03890). Alternatively: L-Aspartate + NADP+ <=> Iminoaspartate + NADPH + H+ (R07407, EC 1.4.1.21). Catalysed by aspartate dehydrogenase: nadX.
2. Iminoaspartate => Quinolinate. Reaction R04292.
3. Quinolinate => Nicotinate D-ribonucleotide. Reaction R03348.
4. Nicotinate D-ribonucleotide => Deamino-NAD+. Reaction R03005 (QWY16_08145), as in step 8 of reaction sequence 15.
5. Deamino-NAD+ => NAD+. Reaction R00189 (nadE), as in step 9 of reaction sequence 15.

Further reactions
- Adenylyl-[sulfur-carrier protein] => Thiocarboxy-[sulfur-carrier protein]. [Enzyme]-S-sulfanylcysteine + Adenylyl-[sulfur-carrier protein] + Reduced acceptor <=> AMP + Thiocarboxy-[sulfur-carrier protein] + [Enzyme]-cysteine + Acceptor (R07461, EC 2.8.1.4). Catalysed by tRNA uracil 4-sulfurtransferase: thiI (QWY16_07020).
- 4-Amino-2-methyl-5-(phosphooxymethyl)pyrimidine => 4-Amino-5-hydroxymethyl-2-methylpyrimidine diphosphate. ATP + 4-Amino-2-methyl-5-(phosphooxymethyl)pyrimidine <=> ADP + 4-Amino-5-hydroxymethyl-2-methylpyrimidine diphosphate (R04509, EC 2.7.4.7). Catalysed by hydroxymethylpyrimidine/phosphomethylpyrimidine kinase: thiD (QWY16_17145).
- 4-Amino-5-hydroxymethyl-2-methylpyrimidine diphosphate + 2-(2-Carboxy-4-methylthiazol-5-yl)ethyl phosphate => Thiamin monophosphate. 4-Amino-5-hydroxymethyl-2-methylpyrimidine diphosphate + 2-(2-Carboxy-4-methylthiazol-5-yl)ethyl phosphate <=> Thiamin monophosphate + Diphosphate + CO2 (R10712, EC 2.5.1.3). Catalysed by thiamine-phosphate pyrophosphorylase: thiE (QWY16_17140).
- 2-Methoxy-6-all-trans-polyprenyl-1,4-benzoquinol => 5-Methoxy-2-methyl-3-(all-trans-polyprenyl)benzene-1,4-diol. S-Adenosyl-L-methionine + 2-Methoxy-6-all-trans-polyprenyl-1,4-benzoquinol <=> S-Adenosyl-L-homocysteine + 5-Methoxy-2-methyl-3-(all-trans-polyprenyl)benzene-1,4-diol (R09737, EC 2.1.1.201). Catalysed by demethylmenaquinone methyltransferase / 2-methoxy-6-polyprenyl-1,4-benzoquinol methylase: QWY16_12060.
- D-Fructose 6-phosphate => D-Mannose 6-phosphate. D-Mannose 6-phosphate <=> D-Fructose 6-phosphate (R00772, EC 5.3.1.8). Catalysed by mannose-6-phosphate isomerase: manA (QWY16_14760).
- D-Glucose 1-phosphate => UDP-glucose. UTP + D-Glucose 1-phosphate <=> Diphosphate + UDP-glucose (R00289, EC 2.7.7.9). Catalysed by UTP--glucose-1-phosphate uridylyltransferase: galU (QWY16_14685), galU (QWY16_14875).
- L-Gulonate => L-Gulono-1,4-lactone. L-Gulono-1,4-lactone + H2O <=> L-Gulonate (R02933, EC 3.1.1.17). Catalysed by gluconolactonase: QWY16_10810.
- Thiamin monophosphate => Thiamine. Thiamin monophosphate + H2O <=> Thiamine + Orthophosphate (R02135, EC 3.1.3.1). Catalysed by alkaline phosphatase: QWY16_17955.
- Thiamine => Thiamin diphosphate. ATP + Thiamine <=> AMP + Thiamin diphosphate (R00619, EC 2.7.6.2). Catalysed by thiamine pyrophosphokinase: QWY16_12925.
- 3-Aminopropanal => beta-Alanine. 3-Aminopropanal + NAD+ + H2O <=> beta-Alanine + NADH + H+ (R00904, EC 1.2.1.3). Catalysed by aldehyde dehydrogenase (NAD+): QWY16_13645.
- [Lipoyl-carrier protein E2]-N6-octanoyl-L-lysine => Enzyme N6-(dihydrolipoyl)lysine. [Lipoyl-carrier protein E2]-N6-octanoyl-L-lysine + [Fe-S] cluster scaffold protein carrying a [4Fe-4S]2+ cluster + 2 S-Adenosyl-L-methionine + 2 Reduced [2Fe-2S] ferredoxin + 8 H+ <=> Enzyme N6-(dihydrolipoyl)lysine + [Fe-S] cluster scaffold protein + 2 Hydrogen sulfide + 4 Fe2+ + 2 L-Methionine + 2 5'-Deoxyadenosine + 2 Oxidized [2Fe-2S] ferredoxin (R12423, EC 2.8.1.8). Catalysed by lipoyl synthase: lipA.
- D-Ribose 5-phosphate + D-Glyceraldehyde 3-phosphate + L-Glutamine => Pyridoxal phosphate. D-Ribose 5-phosphate + D-Glyceraldehyde 3-phosphate + L-Glutamine <=> Pyridoxal phosphate + L-Glutamate + 3 H2O + Orthophosphate (R10089, EC 4.3.3.6). Catalysed by pyridoxal 5'-phosphate synthase pdxS subunit: pdxS (QWY16_00070); pyridoxal 5'-phosphate synthase pdxT subunit: pdxT (QWY16_00075).
- Chorismate => 4-Amino-4-deoxychorismate. Chorismate + L-Glutamine <=> 4-Amino-4-deoxychorismate + L-Glutamate (R01716, EC 2.6.1.85). Catalysed by para-aminobenzoate synthetase component II: QWY16_18315; para-aminobenzoate synthetase / 4-amino-4-deoxychorismate lyase: pabB (QWY16_18310).
- 4-Amino-4-deoxychorismate => 4-Aminobenzoate. 4-Amino-4-deoxychorismate <=> 4-Aminobenzoate + Pyruvate (R05553, EC 4.1.3.38). Catalysed by para-aminobenzoate synthetase / 4-amino-4-deoxychorismate lyase: pabB.
- Phylloquinone => Phylloquinol. Phylloquinone + NADH + H+ <=> Phylloquinol + NAD+ (R03816, EC 1.6.5.2). Catalysed by NAD(P)H dehydrogenase (quinone): QWY16_09310; NAD(P)H dehydrogenase (quinone): wrbA (QWY16_02195).
- Heme => Heme O. Heme + H2O + trans,trans-Farnesyl diphosphate <=> Heme O + Diphosphate (R07411, EC 2.5.1.141). Catalysed by heme o synthase: cyoE (QWY16_13305).
- Heme O => Heme A. Heme O + H2O + 2 Acceptor <=> Heme A + 2 Reduced acceptor (R07412, EC 1.17.99.9). Catalysed by heme a synthase: QWY16_13310.
- GTP => 7,8-Dihydroneopterin 3'-triphosphate. GTP + H2O <=> 7,8-Dihydroneopterin 3'-triphosphate + Formate (R00424, EC 3.5.4.16). Catalysed by GTP cyclohydrolase IA: folE.
- 7,8-Dihydroneopterin 3'-triphosphate => 6-Pyruvoyltetrahydropterin. 7,8-Dihydroneopterin 3'-triphosphate <=> 6-Pyruvoyltetrahydropterin + Triphosphate (R04286, EC 4.2.3.12). Catalysed by 6-pyruvoyltetrahydropterin/6-carboxytetrahydropterin synthase: queD (QWY16_07160).
- 4-Methyl-5-(2-phosphooxyethyl)thiazole + 4-Amino-5-hydroxymethyl-2-methylpyrimidine diphosphate => Thiamin monophosphate. 4-Amino-5-hydroxymethyl-2-methylpyrimidine diphosphate + 4-Methyl-5-(2-phosphooxyethyl)thiazole <=> Diphosphate + Thiamin monophosphate (R03223, EC 2.5.1.3). Catalysed by thiamine-phosphate pyrophosphorylase: thiE.
- Menaquinone => Menaquinol. Menaquinone + H+ + NADH <=> Menaquinol + NAD+ (R02964, EC 1.6.5.2). Catalysed by NAD(P)H dehydrogenase (quinone): QWY16_09310; NAD(P)H dehydrogenase (quinone): wrbA.
- NAD+ => NADP+. ATP + NAD+ <=> ADP + NADP+ (R00104, EC 2.7.1.23). Catalysed by NAD+ kinase: QWY16_13730.
- Dihydrofolate <=> Folate. Dihydrofolate + NAD+ <=> Folate + NADH + H+ (R02235, EC 1.5.1.3). Catalysed by dihydrofolate reductase: QWY16_11565.
- Folate => Tetrahydrofolate. Tetrahydrofolate + 2 NAD+ <=> Folate + 2 NADH + 2 H+ (R00937, EC 1.5.1.3). Catalysed by dihydrofolate reductase: QWY16_11565.
- Tetrahydrofolate <=> THF-L-glutamate. ATP + Tetrahydrofolate + L-Glutamate <=> ADP + Orthophosphate + THF-L-glutamate (R00942, EC 6.3.2.17). Catalysed by dihydrofolate synthase / folylpolyglutamate synthase: QWY16_07785.
- Folate => Tetrahydrofolate. Tetrahydrofolate + 2 NADP+ <=> Folate + 2 NADPH + 2 H+ (R00940, EC 1.5.1.3). Catalysed by dihydrofolate reductase: QWY16_11565.
- Dihydrofolate <=> Folate. Dihydrofolate + NADP+ <=> Folate + NADPH + H+ (R02236, EC 1.5.1.3). Catalysed by dihydrofolate reductase: QWY16_11565.
- Thiamine => 5-(2-Hydroxyethyl)-4-methylthiazole + 4-Amino-5-hydroxymethyl-2-methylpyrimidine. Thiamine + H2O <=> 4-Amino-5-hydroxymethyl-2-methylpyrimidine + 5-(2-Hydroxyethyl)-4-methylthiazole + H+ (R02133, EC 3.5.99.2). Catalysed by thiaminase (transcriptional activator TenA): tenA (QWY16_17155).
- 4-Amino-5-hydroxymethyl-2-methylpyrimidine => 4-Amino-2-methyl-5-(phosphooxymethyl)pyrimidine. ATP + 4-Amino-5-hydroxymethyl-2-methylpyrimidine <=> ADP + 4-Amino-2-methyl-5-(phosphooxymethyl)pyrimidine (R03471, EC 2.7.1.49). Catalysed by hydroxymethylpyrimidine/phosphomethylpyrimidine kinase: thiD.
- 5-(2-Hydroxyethyl)-4-methylthiazole => 4-Methyl-5-(2-phosphooxyethyl)thiazole. ATP + 5-(2-Hydroxyethyl)-4-methylthiazole <=> ADP + 4-Methyl-5-(2-phosphooxyethyl)thiazole (R04448, EC 2.7.1.50). Catalysed by hydroxyethylthiazole kinase: thiM (QWY16_17150).
- Enzyme N6-(dihydrolipoyl)lysine <=> Enzyme N6-(lipoyl)lysine. Enzyme N6-(dihydrolipoyl)lysine + NAD+ <=> Enzyme N6-(lipoyl)lysine + NADH + H+ (R07618, EC 1.8.1.4). Catalysed by dihydrolipoyl dehydrogenase: lpdA (QWY16_08670), lpdA (QWY16_12305), lpdA (QWY16_13395).
- Pyridoxal <=> Pyridoxal phosphate. ATP + Pyridoxal <=> ADP + Pyridoxal phosphate (R00174, EC 2.7.1.35). Catalysed by pyridoxine kinase: pdxK (QWY16_15735).
- L-Methionine => S-Adenosyl-L-methionine. Orthophosphate + Diphosphate + S-Adenosyl-L-methionine <=> ATP + L-Methionine + H2O (R00177, EC 2.5.1.6). Catalysed by S-adenosylmethionine synthetase: metK (QWY16_06740).
- Nicotinate => Nicotinate D-ribonucleotide. Nicotinate D-ribonucleotide + Diphosphate + ADP + Orthophosphate <=> Nicotinate + 5-Phospho-alpha-D-ribose 1-diphosphate + ATP + H2O + H+ (R01724, EC 6.3.4.21). Catalysed by nicotinate phosphoribosyltransferase: QWY16_04975.
- Cob(I)alamin => Cobamide coenzyme. ATP + Cob(I)alamin <=> Triphosphate + Cobamide coenzyme (R01492, EC 2.5.1.17). Catalysed by cob(I)alamin adenosyltransferase: QWY16_05440, QWY16_15595.
- Pyridoxine <=> Pyridoxine phosphate. ATP + Pyridoxine <=> ADP + Pyridoxine phosphate (R01909, EC 2.7.1.35). Catalysed by pyridoxine kinase: pdxK.
- L-Cysteine => [Enzyme]-S-sulfanylcysteine. [Enzyme]-cysteine + L-Cysteine <=> [Enzyme]-S-sulfanylcysteine + L-Alanine (R07460, EC 2.8.1.7). Catalysed by cysteine desulfurase: QWY16_07015, QWY16_08045.
- Octanoic acid => [Lipoyl-carrier protein E2]-N6-octanoyl-L-lysine. ATP + Octanoic acid + Lipoyl-carrier protein E2 <=> [Lipoyl-carrier protein E2]-N6-octanoyl-L-lysine + AMP + Diphosphate (R12429, EC 6.3.1.20). Catalysed by lipoate---protein ligase: QWY16_05900.
- 7,8-Dihydrobiopterin => Tetrahydrobiopterin. Tetrahydrobiopterin + NADP+ <=> 7,8-Dihydrobiopterin + NADPH + H+ (R11765, EC 1.5.1.3). Catalysed by dihydrofolate reductase: QWY16_11565.
- THF-polyglutamate <=> THF-polyglutamate. ATP + THF-polyglutamate(n) + L-Glutamate <=> ADP + Orthophosphate + THF-polyglutamate(n+1) (R04241, EC 6.3.2.17). Catalysed by dihydrofolate synthase / folylpolyglutamate synthase: QWY16_07785.

The pathway described above: Biosynthesis of cofactors - Planococcus shenhongbingii
KEGG pathway pshe01240
Class: Pathway map

Modules complete in this genome
- Riboflavin biosynthesis, plants and bacteria, GTP => riboflavin/FMN/FAD (M00125)
- Tetrahydrofolate biosynthesis, GTP => THF (M00126)
- Adenine ribonucleotide biosynthesis, IMP => ADP,ATP (M00049)
- Pyrimidine ribonucleotide biosynthesis, UMP => UDP/UTP,CDP/CTP (M00052)
- C1-unit interconversion, prokaryotes (M00140)
- Menaquinone biosynthesis, chorismate (+ polyprenyl-PP) => menaquinol (M00116)
- Pantothenate biosynthesis, valine/L-aspartate => pantothenate (M00119)
- Coenzyme A biosynthesis, pantothenate => CoA (M00120)
- Lipoic acid biosynthesis, animals and bacteria, octanoyl-ACP => dihydrolipoyl-H => dihydrolipoyl-E2 (M00883)
- Heme biosynthesis, bacteria, glutamyl-tRNA => coproporphyrin III => heme (M00926)
- Pyridoxal phosphate biosynthesis, R5P + glyceraldehyde-3P + glutamine => pyridoxal-P (M00916)
